One subsystem of Lactobacillus plantarum WCFS1 (zimmmermann-kogadeeva-group/GEMsembler), a genome-scale metabolic model of Lactiplantibacillus plantarum WCFS1: 23 reactions and 44 genes.
The model file names no subsystems; reactions are grouped by the subsystem or pathway that their identifiers have in BiGG, VMH, KEGG or MetaCyc, so a group may be only a fragment of its pathway.

1. 6-phospho-beta-glucosidase, EC 3.2.1.86
   H2O + Salicin 6-phosphate => 2-(Hydroxymethyl)phenol + D-Glucose 6-phosphate  (cytoplasm)
   Genes: 220668.9.peg.1175 or (220668.9.peg.2325 and 220668.9.peg.2326) or 220668.9.peg.2514 or 220668.9.peg.2620 or 220668.9.peg.2927 or (220668.9.peg.2939 and 220668.9.peg.2940) or 220668.9.peg.360 or 220668.9.peg.768
   MetaNetX MNXR68225

2. Glucose-6-Phosphate Isomerase, EC 5.3.1.9
   D-Glucose 6-phosphate <=> D-Fructose 6-phosphate  (cytoplasm)
   Genes: 220668.9.2107_27.peg
   MetaNetX MNXR102535

3. beta-D-Glucose 6-phosphate ketol-isomerase, EC 5.3.1.9
   beta-D-glucose 6-phosphate <=> D-Fructose 6-phosphate  (cytoplasm)
   Genes: 220668.9.peg.2107
   MetaNetX MNXR82946

4. Phosphofructokinase, EC 2.7.1.11
   ATP + D-Fructose 6-phosphate => ADP + D-Fructose 1,6-bisphosphate + H+  (cytoplasm)
   Genes: 220668.9.1599_22.peg
   MetaNetX MNXR102507

5. Fructose-Bisphosphate Aldolase, EC 4.1.2.13
   D-Fructose 1,6-bisphosphate <=> Dihydroxyacetone phosphate + Glyceraldehyde 3-phosphate  (cytoplasm)
   Genes: 220668.9.280_5.peg
   Rhea 14732; KEGG R01068; MetaNetX MNXR99459

6. Triose-Phosphate Isomerase, EC 5.3.1.1
   Dihydroxyacetone phosphate <=> Glyceraldehyde 3-phosphate  (cytoplasm)
   Genes: 220668.9.668_45.peg
   KEGG R01015; MetaNetX MNXR104918

7. Glyceraldehyde-3-Phosphate Dehydrogenase, EC 1.2.1.12, 1.2.1.59
   Glyceraldehyde 3-phosphate + NAD+ + phosphate <=> 3-Phospho-D-glyceroyl phosphate + H+ + NADH  (cytoplasm)
   Genes: 220668.9.666_11.peg
   Rhea 10303; KEGG R01061; MetaNetX MNXR100040

8. D-Glyceraldehyde-3-phosphate:NADP+ oxidoreductase(phosphorylating), EC 1.2.1.13, 1.2.1.59
   Glyceraldehyde 3-phosphate + NADP+ + phosphate <=> 3-Phospho-D-glyceroyl phosphate + H+ + NADPH  (cytoplasm)
   Genes: 220668.9.2582_12.peg
   MetaNetX MNXR50925

9. Phosphoglycerate Kinase, EC 2.7.2.3
   3-Phospho-D-glycerate + ATP <=> 3-Phospho-D-glyceroyl phosphate + ADP  (cytoplasm)
   Genes: 220668.9.667_30.peg
   Rhea 14804; KEGG R01512; MetaNetX MNXR102538

10. Arbutin 6-phosphate glucohydrolase, EC 3.2.1.86
   Arbutin 6-phosphate + H2O => beta-D-glucose 6-phosphate + Hydroquinone  (cytoplasm)
   Genes: 220668.9.peg.1175 or (220668.9.peg.2325 and 220668.9.peg.2326) or 220668.9.peg.2514 or 220668.9.peg.2620 or 220668.9.peg.2927 or (220668.9.peg.2939 and 220668.9.peg.2940) or 220668.9.peg.360 or 220668.9.peg.768
   MetaNetX MNXR79708

11. phosphoglucomutase, EC 5.4.2.2
   beta D-Glucose 1-phosphate <=> beta-D-glucose 6-phosphate  (cytoplasm)
   Genes: 220668.9.peg.25 or 220668.9.peg.53
   MetaNetX MNXR6562

12. aldehyde dehydrogenase D glyceraldehyde NAD
   D-Glyceraldehyde + H2O + NAD+ => D-glycerate + 2 H+ + NADH  (cytoplasm)
   Genes: 220668.9.peg.38

13. Enolase, EC 4.2.1.11
   D-Glycerate 2-phosphate <=> H2O + Phosphoenolpyruvate  (cytoplasm)
   Genes: 220668.9.1618_3.peg or 220668.9.669_3.peg
   Rhea 10167; KEGG R00658; MetaNetX MNXR97932

14. Pyruvate Kinase, EC 2.7.1.40
   ADP + H+ + Phosphoenolpyruvate => ATP + Pyruvate  (cytoplasm)
   Genes: 220668.9.1598_36.peg
   Rhea 18160; KEGG R00200; MetaNetX MNXR103371

15. L-Lactate Dehydrogenase, EC 1.1.1.27
   L-lactate + NAD+ <=> H+ + NADH + Pyruvate  (cytoplasm)
   Genes: 220668.9.peg.1057 or 220668.9.peg.1819 or 220668.9.peg.1985 or 220668.9.peg.297 or 220668.9.peg.444 or 220668.9.peg.931
   Rhea 23447; KEGG R00703; MetaNetX MNXR101040

16. phosphoenolpyruvate synthase, EC 2.7.9.2
   ATP + H2O + Pyruvate => AMP + 2 H+ + Phosphoenolpyruvate + phosphate  (cytoplasm)
   Genes: 220668.9.peg.1611
   MetaNetX MNXR4414

17. aldose 1-epimerase (glucose), reversible, EC 5.1.3.3
   beta D-glucose <=> D-glucose  (cytoplasm)
   Genes: 220668.9.peg.1460 or 220668.9.peg.2903 or 220668.9.peg.701
   MetaNetX MNXR93728

18. Hexokinase (D-Glucose:ATP), EC 2.7.1.1, 2.7.1.2
   ATP + D-glucose => ADP + D-Glucose 6-phosphate + H+  (cytoplasm)
   Genes: 220668.9.peg.1325
   Rhea 17828; KEGG R00299; MetaNetX MNXR100612

19. glycine-cleavage complex, EC 1.8.1.4
   Dihydrolipolprotein + NAD+ => H+ + Lipoylprotein + NADH  (cytoplasm)
   Genes: 220668.9.peg.258 or 220668.9.peg.258
   MetaNetX MNXR2572

20. glucose-1-phosphate adenylyltransferase, EC 2.7.7.27
   ATP + D-Glucose 1-phosphate + H+ => ADP alpha-D-glucoside(2-) + Diphosphate  (cytoplasm)
   Genes: 220668.9.peg.19 and 220668.9.peg.20
   MetaNetX MNXR33815

21. ATPD-glucose 6-phosphotransferase, EC 2.7.1.1
   ATP + beta D-glucose => ADP + beta-D-glucose 6-phosphate + H+  (cytoplasm)
   Genes: 220668.9.peg.1325
   MetaNetX MNXR5673

22. pyruvate dehydrogenase (dihydrolipoamide dehydrogenase), EC 1.8.1.4
   dihydrolipoamide + NAD+ => H+ + lipoamide + NADH  (cytoplasm)
   Genes: 220668.9.peg.1820
   MetaNetX MNXR55548

23. Phosphoglycerate Mutase, EC 5.4.2.1, 5.4.2.11, 5.4.2.12
   D-Glycerate 2-phosphate <=> 3-Phospho-D-glycerate  (cytoplasm)
   Genes: 220668.9.169_33.peg or 220668.9.2649_33.peg or 220668.9.500_33.peg or 220668.9.762_33.peg or 220668.9.763_33.peg
   Rhea 15904; KEGG R01518; MetaNetX MNXR102547

Subsystem: Glycolysis / Gluconeogenesis